Pyruvate metabolism in Escherichia coli MP020940 1
Subsystem of AGORA2 Escherichia coli MP020940 1, a genome-scale metabolic model of Escherichia coli MP020940 1, version 2.01. It holds 35 reactions and 69 genes.

reaction | equation | compartment | EC | gene rule | PMID
3SCITMCOAHL: L-Citramalyl-CoA hydro-lyase | (3S)-citramalyl-CoA(5-) <-> H2O + itaconyl-CoA(5-) | cytosol | - | ECMP0209401_RS22005 | -
AACGLYDH: aldehyde dehydrogenase (aminoacetaldehyde, nad[c]) | Aminoacetaldehyde + H2O + NAD+ <-> Glycine + 2 H+ + NADH | cytosol | 1.2.1.3 | WP_000183978.1 or WP_001075690.1 or WP_000115948.1 or WP_000153502.1 | -
ACTNR: (R)-Acetoin racemase | (R)-Acetoin <-> (S)-Acetoin | cytosol | - | ECMP0209401_RS20345 or WP_000816280.1 | -
AKGS: 2-Oxogluterate synthase | CO2 + NADH + Succinyl-CoA -> 2-Oxoglutarate + CoA + NAD+ | cytosol | 1.2.4.2, 1.8.1.4, 2.3.1.61 | ECMP0209401_RS04520 or ECMP0209401_RS04525 | -
ALCD19: alcohol dehydrogenase (glycerol) | D-Glyceraldehyde + H+ + NADH <-> Glycerol + NAD+ | cytosol | 1.1.1.1 | (ECMP0209401_RS02610 or ECMP0209401_RS28440 or ECMP0209401_RS21450 or WP_000737355.1 or ECMP0209401_RS09645 or ECMP0209401_RS07945 or WP_001443420.1) or WP_001058807.1 | -
ALCD22_L: Alcohol Dehydrogenase (L-Lactaldehyde) | (S)-lactaldehyde + NAD+ -> H+ + methylglyoxal + NADH | cytosol | 1.1.1.21, 1.1.1.6 | WP_001058807.1 | -
LGTHL: Lactoylglutathione Lyase | Reduced glutathione + methylglyoxal -> (R)-S-lactoylglutathionate(1-) | cytosol | 4.4.1.5 | WP_001237796.1 or ECMP0209401_RS10615 | -
GLYOX: Hydroxyacylglutathione Hydrolase | H2O + (R)-S-lactoylglutathionate(1-) -> Reduced glutathione + H+ + D-lactate | cytosol | 3.1.2.6 | ECMP0209401_RS01875 or WP_001052710.1 | -
D_LACD: D-Lactate dehydrogenase irreversible | 2 Ferricytochrome c + D-lactate -> 2 Ferrocytochrome C + 2 H+ + Pyruvate | cytosol | 1.1.2.4, 1.1.2.5 | WP_000097369.1 or ECMP0209401_RS13275 or ECMP0209401_RS09150 | -
ACHBS: 2-aceto-2-hydroxybutanoate synthase | 2-Oxobutanoate + H+ + Pyruvate -> (S)-2-Aceto-2-hydroxybutanoate + CO2 | cytosol | 2.2.1.6 | WP_000168432.1 | -
HOHPL: 4-hydroxy-2-oxohexanoate pyruvate-lyase (propanal-forming) | Propanal + Pyruvate <-> 4-Hydroxy-2-oxohexanoate | cytosol | - | WP_001013499.1 or ECMP0209401_RS02740 | -
LDH_D: D-Lactate Dehydrogenase | D-lactate + NAD+ <-> H+ + NADH + Pyruvate | cytosol | 1.1.1.28 | (ECMP0209401_RS13275 or WP_000097369.1 or ECMP0209401_RS09150) or (ECMP0209401_RS13275 or WP_000097369.1 or ECMP0209401_RS09150) | -
PFL: pyruvate formate lyase | CoA + Pyruvate -> Acetyl-CoA + Formate | cytosol | 2.3.1.54 | (ECMP0209401_RS19105 or ECMP0209401_RS23430 or ECMP0209401_RS27055 or ECMP0209401_RS05045) or (ECMP0209401_RS05460 or ECMP0209401_RS23435 or ECMP0209401_RS05050) | -
ACALD: acetaldehyde dehydrogenase (acetylating) | Acetaldehyde + CoA + NAD+ <-> Acetyl-CoA + H+ + NADH | cytosol | 1.2.1.10 | ECMP0209401_RS14770 or WP_000044314.1 or ECMP0209401_RS07945 | -
ACCOACL: Acetyl-CoA:carbon-dioxide ligase (ADP-forming) | Acetyl-CoA + Carboxybiotin-carboxyl-carrier protein -> Holocarboxylase (biotin covalent bound to Lys residue of apoC) + Malonyl-CoA | cytosol | 6.4.1.2 | ECMP0209401_RS01700 and ECMP0209401_RS14175 | -
POR4: Pyruvate-flavodoxin oxidoreductase (EC 1.2.7.-) | Acetyl-CoA + CO2 + Reduced ferredoxin <-> CoA + Oxidized ferredoxin + H+ + Pyruvate | cytosol | 1.2.7.1 | ECMP0209401_RS09135 | -
POX: pyruvate oxidase | H2O + Pyruvate + Ubiquinone-8 -> Acetate + CO2 + Ubiquinol-8 | cytosol | 1.2.2.2 | ECMP0209401_RS05300 | -
ACKr: acetate kinase | Acetate + ATP <-> Acetyl phosphate + ADP | cytosol | 2.7.2.1 | (ECMP0209401_RS14075 or WP_000095707.1 or ECMP0209401_RS19110) or (ECMP0209401_RS19110 or WP_001297162.1) | -
ACYP_2: acylphosphatase (2) | Acetyl phosphate + H2O -> Acetate + H+ + phosphate | cytosol | 3.6.1.7 | ECMP0209401_RS05805 | -
PPIACPT: Pyrophosphate:acetate phosphotransferase | Acetate + Diphosphate -> Acetyl phosphate + phosphate | cytosol | - | ECMP0209401_RS02575 or WP_000661663.1 or WP_000855388.1 or ECMP0209401_RS03575 | -
PTAr: phosphotransacetylase | Acetyl-CoA + phosphate <-> Acetyl phosphate + CoA | cytosol | 2.3.1.8 | ECMP0209401_RS14080 or WP_000086722.1 | -
PYROX: pyruvate oxidase | H+ + O2 + phosphate + Pyruvate -> Acetyl phosphate + CO2 + Hydrogen peroxide | cytosol | 1.2.3.3 | WP_000815362.1 | -
FHL: Formate-hydrogen lyase | Formate + H+ -> CO2 + Hydrogen | cytosol | 1.2.1.2, 1.12.1.2 | - | -
LDH_D2: D-lactate dehydrogenase | D-lactate + Ubiquinone-8 -> Pyruvate + Ubiquinol-8 | cytosol | 1.1.2.4 | ECMP0209401_RS13275 or WP_000097369.1 or ECMP0209401_RS09150 | -
LCADi: Lactaldehyde Dehydrogenase | H2O + (S)-lactaldehyde + NAD+ -> 2 H+ + L-lactate + NADH | cytosol | 1.2.1.22 | ECMP0209401_RS21445 or ECMP0209401_RS09300 | -
LACL: S lactate acetaldehyde lyase formate forming | L-lactate -> Acetaldehyde + Formate | cytosol | - | ECMP0209401_RS00660 | -
L_LACD: L-Lactate dehydrogenase, irreversible | 2 Ferricytochrome c + L-lactate -> 2 Ferrocytochrome C + 2 H+ + Pyruvate | cytosol | - | ECMP0209401_RS21560 | -
L_LACD2: L-Lactate dehydrogenase (ubiquinone) | L-lactate + Ubiquinone-8 -> Pyruvate + Ubiquinol-8 | cytosol | 1.1.2.3 | ECMP0209401_RS21560 | -
L_LACD3: L-Lactate dehydrogenase (menaquinone) | L-lactate + Menaquinone 8 -> Menaquinol 8 + Pyruvate | cytosol | 1.1.2.3 | ECMP0209401_RS21560 | -
LCAR2: Lactaldehyde reductase (glycolaldehyde) | glycolaldehyde + H+ + NADH <-> 1,2-Ethanediol + NAD+ | cytosol | - | WP_000013588.1 or ECMP0209401_RS17220 | -
ME2: Malic Enzyme (NADP) | L-malate + NADP+ -> CO2 + NADPH + Pyruvate | cytosol | 1.1.1.40 | ECMP0209401_RS14810 or WP_000342642.1 | -
DHAPT: Dihydroxyacetone phosphotransferase | glycerone + Phosphoenolpyruvate -> Dihydroxyacetone phosphate + Pyruvate | cytosol | 2.7.1.121 | ECMP0209401_RS07725 or ECMP0209401_RS07725 or ECMP0209401_RS07725 or ECMP0209401_RS07730 or ECMP0209401_RS07725 or ECMP0209401_RS07735 | -
MGSA: Methylglyoxal Synthase | Dihydroxyacetone phosphate -> methylglyoxal + phosphate | cytosol | 4.2.3.3 | ECMP0209401_RS05775 or WP_000424181.1 | -
PPC: phosphoenolpyruvate carboxylase | CO2 + H2O + Phosphoenolpyruvate -> H+ + Oxaloacetate + phosphate | cytosol | 4.1.1.31 | WP_001005600.1 or ECMP0209401_RS23455 | -
PPIOAACL: Pyrophosphate:oxaloacetate carboxy-lyase (transphosphorylating) | Oxaloacetate + Diphosphate -> CO2 + Phosphoenolpyruvate + phosphate | cytosol | - | WP_000122080.1 or ECMP0209401_RS18005 | -

Genes: ECMP0209401_RS22005, WP_000183978.1, WP_001075690.1, WP_000115948.1, WP_000153502.1, ECMP0209401_RS14770, WP_000044314.1, ECMP0209401_RS07945, ECMP0209401_RS01700, ECMP0209401_RS14175, WP_000168432.1, ECMP0209401_RS14075, WP_000095707.1, ECMP0209401_RS19110, WP_001297162.1, ECMP0209401_RS20345, WP_000816280.1, ECMP0209401_RS05805, ECMP0209401_RS04520, ECMP0209401_RS04525, ECMP0209401_RS02610, ECMP0209401_RS28440, ECMP0209401_RS21450, WP_000737355.1, ECMP0209401_RS09645, WP_001443420.1, WP_001058807.1, ECMP0209401_RS07725, ECMP0209401_RS07730, ECMP0209401_RS07735, WP_000097369.1, ECMP0209401_RS13275, ECMP0209401_RS09150, ECMP0209401_RS01875, WP_001052710.1, WP_001013499.1, ECMP0209401_RS02740, ECMP0209401_RS00660, ECMP0209401_RS21445, ECMP0209401_RS09300, WP_000013588.1, ECMP0209401_RS17220, WP_001237796.1, ECMP0209401_RS10615, ECMP0209401_RS21560, ECMP0209401_RS14810, WP_000342642.1, ECMP0209401_RS05775, WP_000424181.1, ECMP0209401_RS19105, ECMP0209401_RS23430, ECMP0209401_RS27055, ECMP0209401_RS05045, ECMP0209401_RS05460, ECMP0209401_RS23435, ECMP0209401_RS05050, ECMP0209401_RS09135, ECMP0209401_RS05300, WP_001005600.1, ECMP0209401_RS23455, ECMP0209401_RS02575, WP_000661663.1, WP_000855388.1, ECMP0209401_RS03575, WP_000122080.1, ECMP0209401_RS18005, ECMP0209401_RS14080, WP_000086722.1, WP_000815362.1